Cardiolipin Biosynthesis CL(18:2(9Z,12Z)/22:5(7Z,10Z,13Z,16Z,19Z)/18:4(6Z,9Z,12Z,15Z)/22:5(4Z,7Z,10Z,13Z,16Z)) (SMP0218754)

Organism: Homo sapiens
Category: Metabolic

Summary:
Cardiolipin (CL) is an important component of the inner mitochondrial membrane where it constitutes about 20% of the total lipid composition. It is essential for the optimal function of numerous enzymes that are involved in mitochondrial energy metabolism (Wikipedia). Cardiolipin biosynthesis occurs mainly in the mitochondria, but there also exists an alternative synthesis route for CDP-diacylglycerol that takes place in the endoplasmic reticulum. This second route may supplement this pathway. All membrane-localized enzymes are coloured dark green in the image. First, dihydroxyacetone phosphate (or glycerone phosphate) from glycolysis is used by the cytosolic enzyme glycerol-3-phosphate dehydrogenase [NAD(+)] to synthesize sn-glycerol 3-phosphate. Second, the mitochondrial outer membrane enzyme glycerol-3-phosphate acyltransferase esterifies an acyl-group to the sn-1 position of sn-glycerol 3-phosphate to form 1-acyl-sn-glycerol 3-phosphate (lysophosphatidic acid or LPA). Third, the enzyme 1-acyl-sn-glycerol-3-phosphate acyltransferase converts LPA into phosphatidic acid (PA or 1,2-diacyl-sn-glycerol 3-phosphate) by esterifying an acyl-group to the sn-2 position of the glycerol backbone. PA is then transferred to the inner mitochondrial membrane to continue cardiolipin synthesis. Fourth, magnesium-dependent phosphatidate cytidylyltransferase catalyzes the conversion of PA into CDP-diacylglycerol. Fifth, CDP-diacylglycerol--glycerol-3-phosphate 3-phosphatidyltransferase synthesizes phosphatidylglycerophosphate (PGP). Sixth, phosphatidylglycerophosphatase and protein-tyrosine phosphatase dephosphorylates PGP to form phosphatidylglycerol (PG). Last, cardiolipin synthase catalyzes the synthesis of cardiolipin by transferring a phosphatidyl group from a second CDP-diacylglycerol to PG. It requires a divalent metal cation cofactor.

References:
PMID 16678169, PMID 21173190, PMID 22409430, PMID 16460752, PMID 24549054, PMID 7772607, PMID 14702039, PMID 17974005